One subsystem of NT5009 (franciscozorrilla/melanie_screen_GEMs), a genome-scale metabolic model of an organism or community that the file does not name: 3 reactions and 3 genes.
The model file names no subsystems; reactions are grouped by the subsystem or pathway that their identifiers have in BiGG, VMH, KEGG or MetaCyc, so a group may be only a fragment of its pathway.

reaction | equation | compartment | EC | gene rule | PMID
D Fructose 1 phosphate D glyceraldehyde 3 phosphate lyase | D-Fructose 1-phosphate <-> Dihydroxyacetone phosphate + D-Glyceraldehyde | cytosol | 4.1.2.13 | CP001107_1_608 | -
Mannose 1 phosphate guanylyltransferase | GTP + H+ + D-Mannose 1-phosphate -> GDP-D-mannose + Diphosphate | cytosol | 2.7.7.13 | CP001107_1_2308 | -
D sorbitol dehydrogenase  D fructose producing | Nicotinamide adenine dinucleotide + D-Sorbitol -> D-Fructose + H+ + Nicotinamide adenine dinucleotide - reduced | cytosol | 1.1.1.15 | CP001107_1_1227 | -

Genes: CP001107_1_608, CP001107_1_2308, CP001107_1_1227

Subsystem: Fructose and mannose metabolism